Cardiolipin Biosynthesis CL(14:0/i-14:0/a-15:0/i-20:0) (PW204816)

Organism: Homo sapiens
Category: Metabolic

Summary:
Cardiolipin (CL) is an important component of the inner mitochondrial membrane where it constitutes about 20% of the total lipid composition. It is essential for the optimal function of numerous enzymes that are involved in mitochondrial energy metabolism (Wikipedia). Cardiolipin biosynthesis occurs mainly in the mitochondria, but there also exists an alternative synthesis route for CDP-diacylglycerol that takes place in the endoplasmic reticulum. This second route may supplement this pathway. All membrane-localized enzymes are coloured dark green in the image. First, dihydroxyacetone phosphate (or glycerone phosphate) from glycolysis is used by the cytosolic enzyme glycerol-3-phosphate dehydrogenase [NAD(+)] to synthesize sn-glycerol 3-phosphate. Second, the mitochondrial outer membrane enzyme glycerol-3-phosphate acyltransferase esterifies an acyl-group to the sn-1 position of sn-glycerol 3-phosphate to form 1-acyl-sn-glycerol 3-phosphate (lysophosphatidic acid or LPA). Third, the enzyme 1-acyl-sn-glycerol-3-phosphate acyltransferase converts LPA into phosphatidic acid (PA or 1,2-diacyl-sn-glycerol 3-phosphate) by esterifying an acyl-group to the sn-2 position of the glycerol backbone. PA is then transferred to the inner mitochondrial membrane to continue cardiolipin synthesis. Fourth, magnesium-dependent phosphatidate cytidylyltransferase catalyzes the conversion of PA into CDP-diacylglycerol. Fifth, CDP-diacylglycerol--glycerol-3-phosphate 3-phosphatidyltransferase synthesizes phosphatidylglycerophosphate (PGP). Sixth, phosphatidylglycerophosphatase and protein-tyrosine phosphatase dephosphorylates PGP to form phosphatidylglycerol (PG). Last, cardiolipin synthase catalyzes the synthesis of cardiolipin by transferring a phosphatidyl group from a second CDP-diacylglycerol to PG. It requires a divalent metal cation cofactor.

Reactions among these elements:
1. Dihydroxyacetone phosphate + NADH => Glycerol 3-phosphate + NAD; enzyme: Glycerol-3-phosphate dehydrogenase [NAD(+)], cytoplasmic (GPD1)
2. Tetradecanoyl-CoA  + Glycerol 3-phosphate => Coenzyme A + LysoPA(14:0/0:0); enzyme: Glycerol-3-phosphate acyltransferase (GPAM), glycerol-3-phosphate acyltransferase

Proteins:
Glycerol-3-phosphate dehydrogenase [NAD(+)], cytoplasmic (GPD1, P21695); 1-Acyl-sn-glycerol-3-phosphate acyltransferase epsilon (AGPAT5, Q9NUQ2); Phosphatidate cytidylyltransferase 2 (CDS2, O95674); CDP-diacylglycerol--glycerol-3-phosphate 3-phosphatidyltransferase, mitochondrial (PGS1, Q32NB8); Phosphatidylglycerophosphatase and protein-tyrosine phosphatase 1 (PTPMT1, Q8WUK0); Cardiolipin synthase (CRLS1, Q9UJA2); Glycerol-3-phosphate acyltransferase

Genes in the diagram:
GPAM

Metabolites:
CDP-DG(a-15:0/i-20:0); Coenzyme A; Cytidine monophosphate; Cytidine triphosphate; Dihydroxyacetone phosphate; Glycerol 3-phosphate; Hydrogen Ion; Isotetradecanoyl-CoA; LysoPA(14:0/0:0); NAD; NADH; PG(16:0/16:0); Phosphate; Pyrophosphate; Tetradecanoyl-CoA ; Water

References:
PMID 16678169, PMID 21173190, PMID 22409430, PMID 16460752